A KEGG organism pathway
Organism: Mesorhizobium sp. INR15 (Prokaryotes > Bacteria > Alphaproteobacteria > Hyphomicrobiales)
The steps and any description are KEGG's general ones. This genome's genes are matched to them by orthology.
Only part of this genome's gene assignments is listed here.

## Reactions
* 4-Phospho-L-aspartate => L-Aspartate 4-semialdehyde. L-Aspartate 4-semialdehyde + Orthophosphate + NADP+ <=> 4-Phospho-L-aspartate + NADPH + H+ (R02291, EC 1.2.1.11). Catalysed by aspartate-semialdehyde dehydrogenase: GA829_05315.
* 2,3,4,5-Tetrahydrodipicolinate => N-Succinyl-2-L-amino-6-oxoheptanedioate. Succinyl-CoA + 2,3,4,5-Tetrahydrodipicolinate + H2O <=> CoA + N-Succinyl-2-L-amino-6-oxoheptanedioate (R04365, EC 2.3.1.117). Catalysed by 2,3,4,5-tetrahydropyridine-2,6-dicarboxylate N-succinyltransferase: dapD (GA829_02840).
* N-Succinyl-2-L-amino-6-oxoheptanedioate <=> N-Succinyl-LL-2,6-diaminoheptanedioate. N-Succinyl-LL-2,6-diaminoheptanedioate + 2-Oxoglutarate <=> N-Succinyl-2-L-amino-6-oxoheptanedioate + L-Glutamate (R04475, EC 2.6.1.17). Catalysed by acetylornithine/N-succinyldiaminopimelate aminotransferase: GA829_32345.
* N-Succinyl-LL-2,6-diaminoheptanedioate => LL-2,6-Diaminoheptanedioate. N-Succinyl-LL-2,6-diaminoheptanedioate + H2O <=> Succinate + LL-2,6-Diaminoheptanedioate (R02734, EC 3.5.1.18). Catalysed by succinyl-diaminopimelate desuccinylase: dapE (GA829_02870).

The pathway described above: Lysine biosynthesis - Mesorhizobium sp. INR15
KEGG pathway meir00300
Class: Metabolism > Amino acid metabolism

## Modules complete in this genome
* Lysine biosynthesis, succinyl-DAP pathway, aspartate => lysine (M00016)
